Vibrio cholerae infection - Legionella pneumophila subsp. pneumophila HL06041035 (serogroup 1)
KEGG pathway lph05110
Organism: Legionella pneumophila subsp. pneumophila HL06041035 (serogroup 1) (Prokaryotes > Bacteria > other Gammaproteobacteria > Legionella)
Derived from the reference map by orthology, which does not show that the pathway is active here.
Class: Human Diseases > Infectious disease: bacterial

## Genes
* LPV_0023: putative Hemagglutinin/proteinase precursor (HA/protease) (Vibriolysin) [K08604; EC 3.4.24.25]
